One subsystem of 1747.94 (emmamglass/PATHGENN), a genome-scale metabolic model of Cutibacterium acnes: 8 reactions and 6 genes.
The model file names no subsystems; reactions are grouped by the subsystem or pathway that their identifiers have in BiGG, VMH, KEGG or MetaCyc, so a group may be only a fragment of its pathway.
The model names genes by KEGG entries, such as net:Neut_0907. These are probably homologs, not this organism's own genes.

1. Udp-N-Acetylmuramoyl-L-Alanyl-D-Glutamyl-L-Lysine:Alanyl-D-Alanine Ligase (Adp-Forming), EC 6.3.2.10
   UDP-N-acetylmuramoyl-L-alanyl-D-glutamyl-L-lysine + ATP + Ala-Ala ⇌ UDP-N-acetylmuramoyl-L-alanyl-D-glutamyl-L-lysyl-D-alanyl-D-alanine + ADP + Phosphate + H+  (cytosol)
   Genes: net:Neut_0907 or cacn:RN83_04335

2. Undecaprenyl-diphosphate phosphohydrolase, EC 3.6.1.27
   Bactoprenyl diphosphate + H2O → Phosphate + 2 H+ + Undecaprenylphosphate  (cytosol)
   Genes: pad:TIIST44_03935

3. Udpmurac(Oyl-L-Ala-D-Gamma-Glu-L-Lys-D-Ala-D-Ala):Undecaprenyl-Phosphate Phospho-N-Acetylmuramoyl-Pentapeptide-Transferase, EC 2.7.8.13
   Undecaprenylphosphate + UDPMurAc(oyl-L-Ala-D-gamma-Glu-L-Lys-D-Ala-D-Ala) ⇌ MurAc(oyl-L-Ala-D-gamma-Glu-L-Lys-D-Ala-D-Ala)-diphospho- undecaprenol + UMP  (cytosol)
   Genes: pac:PPA0755

4. Udp-N-Acetylmuramoyl-L-Alanyl-Gamma-D-Glutamyl-Meso-2,6-Diaminopimeloyl-D-Alanyl-D-Alanine:Undecaprenyl-Phosphate Phospho-N-Acetylmuramoyl-Pentapeptide-Transferase, EC 2.7.8.13
   UDP-N-acetylmuramoyl-L-alanyl-D-glutamyl-6-carboxy-L-lysyl-D-alanyl- D-alanine + Undecaprenylphosphate ⇌ Undecaprenyl-diphospho-N-acetylmuramoyl-L-alanyl-D-glutamyl-meso-2-6-diaminopimeloyl-D-alanyl-D-alanine + UMP  (cytosol)
   Genes: pac:PPA0755

5. Udp-N-Acetyl-D-Glucosamine:Undecaprenyl-Diphospho-N-Acetylmuramoyl-L-Alanyl-Gamma-D-Glutamyl-Meso-2,6-Diaminopimeloyl-D-Alanyl-D-Alanine 4-Beta-N-Acetylglucosaminlytransferase, EC 2.4.1.227
   Undecaprenyl-diphospho-N-acetylmuramoyl-L-alanyl-D-glutamyl-meso-2-6-diaminopimeloyl-D-alanyl-D-alanine + UDP-N-acetylglucosamine ⇌ Undecaprenyl-diphospho-N-acetylmuramoyl--N-acetylglucosamine-L-ala-D-glu-meso-2-6-diaminopimeloyl-D-ala-D-ala + UDP  (cytosol)
   Genes: lxy:O159_16300 or pad:TIIST44_10650

6. Udp-N-Acetyl-D-Glucosamine:N-Acetyl-Alpha-D-Muramyl(Oyl-L-Ala-Gamma-D-Glu-L-Lys-D-Ala-D-Ala)-Diphosphoundecaprenol 4-Beta-N-Acetylglucosaminlytransferase, EC 2.4.1.227
   UDP-N-acetylglucosamine + MurAc(oyl-L-Ala-D-gamma-Glu-L-Lys-D-Ala-D-Ala)-diphospho- undecaprenol ⇌ Undecaprenyl-diphospho-N-acetylmuramoyl-(N-acetylglucosamine)-L-alanyl-gamma-D-glutamyl-L-lysyl-D-alanyl-D-alanine + UDP  (cytosol)
   Genes: lxy:O159_16300 or pad:TIIST44_10650

7. UDP-N-acetylmuramoyl-L-alanyl-D-glutamate:L-lysine ligase, EC 6.3.2.7
   ATP + L-Lysine + UDP-N-acetylmuramoyl-L-alanyl-D-glutamate → UDP-N-acetylmuramoyl-L-alanyl-gamma-D-glutamyl-L-lysine + ADP + Phosphate + H+  (cytosol)

8. UDP-N-acetylmuramoyl-L-alanyl-D-glutamyl-L-lysine:alanyl-D-alanine, EC 6.3.2.10
   ATP + Ala-Ala + UDP-N-acetylmuramoyl-L-alanyl-gamma-D-glutamyl-L-lysine → UDPMurAc(oyl-L-Ala-D-gamma-Glu-L-Lys-D-Ala-D-Ala) + ADP + Phosphate + H+  (cytosol)

Subsystem: Peptidoglycan biosynthesis